Exchange and demand reactions in an organism or community that the file does not name
Subsystem of mCADM1 (ssbio/Alveolar-Macrophage), a genome-scale metabolic model of an organism or community that the file does not name. It holds 733 reactions.

Boundary reactions, cytosol, both ways: 'MAM01965e[e]'; 'MAM02387e[e]'; 'MAM02389e[e]'; 'MAM02125e[e]'; 'MAM02184e[e]'; 'MAM02360e[e]'; 'MAM02426e[e]'; 'MAM02471e[e]'; 'MAM02724e[e]'; 'MAM02993e[e]'; 'MAM03089e[e]'; 'MAM03135e[e]'; 'MAM02040e[e]'; 'MAM02630e[e]'; 'MAM01596e[e]'; 'MAM01307e[e]'; 'MAM01369e[e]'; 'MAM01975e[e]'; 'MAM03101e[e]'; 'MAM01628e[e]'; 'MAM01365e[e]'; 'MAM01986e[e]'; 'MAM02770e[e]'; 'MAM02896e[e]'; 'MAM01370e[e]'; 'MAM01974e[e]'; 'MAM02751e[e]'; 'MAM02578e[e]'; 'MAM02946e[e]'; 'MAM03120e[e]'; 'MAM01821e[e]'; 'MAM02519e[e]'; 'MAM02046e[e]'; 'MAM02039e[e]'; 'MAM02200e[e]'; 'MAM01413e[e]'; 'MAM01513e[e]'; 'MAM01983e[e]'; 'MAM01252e[e]'; 'MAM02658e[e]'; 'MAM02949e[e]'; 'MAM00970e[e]'; 'MAM01736e[e]'; 'MAM02617e[e]'; 'MAM01107e[e]'; 'MAM01290e[e]'; 'MAM01822e[e]'; 'MAM01641e[e]'; 'MAM01638e[e]'; 'MAM01796e[e]'; 'MAM01100e[e]'; 'MAM02754e[e]'; 'MAM00536e[e]'; 'MAM02983e[e]'; 'MAM02985e[e]'; 'MAM02049e[e]'; 'MAM01401e[e]'; 'MAM01400e[e]'; 'MAM02054e[e]'; 'MAM02278e[e]'; 'MAM02237e[e]'; 'MAM02288e[e]'; 'MAM02303e[e]'; 'MAM01517e[e]'; 'MAM01525e[e]'; 'MAM01533e[e]'; 'MAM01543e[e]'; 'MAM01554e[e]'; 'MAM02141e[e]'; 'MAM02139e[e]'; 'MAM01652e[e]'; 'MAM02672e[e]'; 'MAM02510e[e]'; 'MAM01786e[e]'; 'MAM01253e[e]'; 'MAM02819e[e]'; 'MAM00157e[e]'; 'MAM02403e[e]'; 'MAM01716e[e]'; 'MAM02453e[e]'; 'MAM01840e[e]'; 'MAM01910e[e]'; 'MAM01288e[e]'; 'MAM02586e[e]'; 'MAM02842e[e]'; 'MAM02817e[e]'; 'MAM02680e[e]'; 'MAM01830e[e]'; 'MAM02834e[e]'; 'MAM02174e[e]'; 'MAM02588e[e]'; 'MAM01442e[e]'; 'MAM01327e[e]'; 'MAM01330e[e]'; 'MAM01935e[e]'; 'MAM02193e[e]'; 'MAM01368e[e]'; 'MAM02982e[e]'; 'MAM02145e[e]'; 'MAM02136e[e]'; 'MAM02661e[e]'; 'MAM01438e[e]'; 'MAM02394e[e]'; 'MAM01962e[e]'; 'MAM02885e[e]'; 'MAM00626e[e]'; 'MAM00549e[e]'; 'MAM01588e[e]'; 'MAM01758e[e]'; 'MAM00266e[e]'; 'MAM00267e[e]'; 'MAM00268e[e]'; 'MAM00269e[e]'; 'MAM00648e[e]'; 'MAM02354e[e]'; 'MAM01433e[e]'; 'MAM01070e[e]'; 'MAM02691e[e]'; 'MAM01115e[e]'; 'MAM02692e[e]'; 'MAM02118e[e]'; 'MAM02119e[e]'; 'MAM02104e[e]'; 'MAM02105e[e]'; 'MAM01256e[e]'; 'MAM02527e[e]'; 'MAM01260e[e]'; 'MAM01279e[e]'; 'MAM01280e[e]'; 'MAM01285e[e]'; 'MAM01289e[e]'; 'MAM01799e[e]'; 'MAM00516e[e]'; 'MAM01306e[e]'; 'MAM01383e[e]'; 'MAM01334e[e]'; 'MAM01339e[e]'; 'MAM01344e[e]'; 'MAM00002e[e]'; 'MAM00580e[e]'; 'MAM01361e[e]'; 'MAM02337e[e]'; 'MAM01397e[e]'; 'MAM01398e[e]'; 'MAM01396e[e]'; 'MAM01419e[e]'; 'MAM01385e[e]'; 'MAM01626e[e]'; 'MAM01445e[e]'; 'MAM01988e[e]'.

Boundary reactions, cytosol, both ways: 'MAM02963e[e]'; 'MAM01987e[e]'; 'MAM02962e[e]'; 'MAM01450e[e]'; 'MAM01587e[e]'; 'MAM01590e[e]'; 'MAM01617e[e]'; 'MAM01619e[e]'; 'MAM01632e[e]'; 'MAM02348e[e]'; 'MAM01615e[e]'; 'MAM01630e[e]'; 'MAM01668e[e]'; 'MAM01666e[e]'; 'MAM01647e[e]'; 'MAM01669e[e]'; 'MAM01655e[e]'; 'MAM01659e[e]'; 'MAM01700e[e]'; 'MAM01695e[e]'; 'MAM01671e[e]'; 'MAM01673e[e]'; 'MAM01765e[e]'; 'MAM00402e[e]'; 'MAM01795e[e]'; 'MAM01789e[e]'; 'MAM01833e[e]'; 'MAM01159e[e]'; 'MAM00097e[e]'; 'MAM01948e[e]'; 'MAM01393e[e]'; 'MAM02016e[e]'; 'MAM02023e[e]'; 'MAM02038e[e]'; 'MAM02027e[e]'; 'MAM02026e[e]'; 'MAM02034e[e]'; 'MAM02037e[e]'; 'MAM02041e[e]'; 'MAM02159e[e]'; 'MAM02161e[e]'; 'MAM02167e[e]'; 'MAM02171e[e]'; 'MAM02170e[e]'; 'MAM01629e[e]'; 'MAM02362e[e]'; 'MAM02364e[e]'; 'MAM02366e[e]'; 'MAM02418e[e]'; 'MAM02369e[e]'; 'MAM02386e[e]'; 'MAM02450e[e]'; 'MAM02452e[e]'; 'MAM02552e[e]'; 'MAM02554e[e]'; 'MAM02583e[e]'; 'MAM02587e[e]'; 'MAM02631e[e]'; 'MAM02147e[e]'; 'MAM02653e[e]'; 'MAM01742e[e]'; 'MAM02783e[e]'; 'MAM02785e[e]'; 'MAM02786e[e]'; 'MAM02789e[e]'; 'MAM02815e[e]'; 'MAM02833e[e]'; 'MAM01744e[e]'; 'MAM02930e[e]'; 'MAM02897e[e]'; 'MAM02936e[e]'; 'MAM02937e[e]'; 'MAM02943e[e]'; 'MAM02945e[e]'; 'MAM01745e[e]'; 'MAM02961e[e]'; 'MAM02673e[e]'; 'MAM02986e[e]'; 'MAM02980e[e]'; 'MAM02997e[e]'; 'MAM02996e[e]'; 'MAM02998e[e]'; 'MAM03001e[e]'; 'MAM03039e[e]'; 'MAM03052e[e]'; 'MAM02967e[e]'; 'MAM02991e[e]'; 'MAM03106e[e]'; 'MAM03114e[e]'; 'MAM03118e[e]'; 'MAM03121e[e]'; 'MAM03123e[e]'; 'MAM03130e[e]'; 'MAM03141e[e]'; 'MAM01291e[e]'; 'MAM01771e[e]'; 'MAM01362e[e]'; 'MAM01371e[e]'; 'MAM01741e[e]'; 'MAM01689e[e]'; 'MAM00094e[e]'; 'MAM01696e[e]'; 'MAM02648e[e]'; 'MAM01778e[e]'; 'MAM01992e[e]'; 'MAM03622e[e]'; 'MAM03623e[e]'; 'MAM02674e[e]'; 'MAM02675e[e]'; 'MAM01432e[e]'; 'MAM02124e[e]'; 'MAM02456e[e]'; 'MAM02385e[e]'; 'MAM00104e[e]'; 'MAM01932e[e]'; 'MAM00656e[e]'; 'MAM02564e[e]'; 'MAM02938e[e]'; 'MAM02646e[e]'; 'MAM02684e[e]'; 'MAM02685e[e]'; 'MAM02715e[e]'; 'MAM02808e[e]'; 'MAM02690e[e]'; 'MAM02939e[e]'; 'MAM02959e[e]'; 'MAM00114e[e]'; 'MAM00135e[e]'; 'MAM00111e[e]'; 'MAM00132e[e]'; 'MAM01784e[e]'; 'MAM02494e[e]'; 'MAM01585e[e]'; 'MAM01451e[e]'; 'MAM00969e[e]'; 'MAM01155e[e]'; 'MAM01623e[e]'; 'MAM01686e[e]'; 'MAM01688e[e]'; 'MAM01984e[e]'; 'MAM01690e[e]'; 'MAM01752e[e]'; 'MAM01753e[e]'; 'MAM01802e[e]'; 'MAM01967e[e]'; 'MAM02185e[e]'; 'MAM01926e[e]'; 'MAM03127e[e]'; 'MAM01605e[e]'; 'MAM01925e[e]'.

Boundary reactions, cytosol, both ways: 'MAM02011e[e]'; 'MAM02008e[e]'; 'MAM02806e[e]'; 'MAM03108e[e]'; 'MAM02794e[e]'; 'MAM02795e[e]'; 'MAM01424e[e]'; 'MAM01747e[e]'; 'MAM02326e[e]'; 'MAM01439e[e]'; 'MAM02965e[e]'; 'MAM02000e[e]'; 'MAM02966e[e]'; 'MAM02004e[e]'; 'MAM02950e[e]'; 'MAM02402e[e]'; 'MAM03129e[e]'; 'MAM02951e[e]'; 'MAM02952e[e]'; 'MAM02839e[e]'; 'MAM02776e[e]'; 'MAM02777e[e]'; 'MAM02778e[e]'; 'MAM02779e[e]'; 'MAM02780e[e]'; 'MAM02781e[e]'; 'MAM02787e[e]'; 'MAM02792e[e]'; 'MAM02444e[e]'; 'MAM01773e[e]'; 'MAM01597e[e]'; 'MAM00866e[e]'; 'MAM02925e[e]'; 'MAM02922e[e]'; 'MAM02920e[e]'; 'MAM02921e[e]'; 'MAM02449e[e]'; 'MAM01387e[e]'; 'MAM01386e[e]'; 'MAM02563e[e]'; 'MAM02562e[e]'; 'MAM01348e[e]'; 'MAM01347e[e]'; 'MAM02446e[e]'; 'MAM02448e[e]'; 'MAM03330e[e]'; 'MAM03525e[e]'; 'MAM00570e[e]'; 'MAM00921e[e]'; 'MAM02318e[e]'; 'MAM02315e[e]'; 'MAM02316e[e]'; 'MAM02570e[e]'; 'MAM02569e[e]'; 'MAM02314e[e]'; 'MAM02317e[e]'; 'MAM02551e[e]'; 'MAM02550e[e]'; 'MAM02429e[e]'; 'MAM02156e[e]'; 'MAM02591e[e]'; 'MAM01924e[e]'; 'MAM01923e[e]'; 'MAM01315e[e]'; 'MAM01321e[e]'; 'MAM00766e[e]'; 'MAM02096e[e]'; 'MAM01583e[e]'; 'MAM01373e[e]'; 'MAM03037e[e]'; 'MAM03164e[e]'; 'MAM01423e[e]'; 'MAM00745e[e]'; 'MAM03621e[e]'; 'MAM03631e[e]'; 'MAM03714e[e]'; 'MAM03715e[e]'; 'MAM02964e[e]'; 'MAM01828e[e]'; 'MAM02871e[e]'; 'MAM01103e[e]'; 'MAM02349e[e]'; 'MAM00990e[e]'; 'MAM02319e[e]'; 'MAM02822e[e]'; 'MAM00788e[e]'; 'MAM02634e[e]'; 'MAM02657e[e]'; 'MAM00105e[e]'; 'MAM02639e[e]'; 'MAM02940e[e]'; 'MAM02411e[e]'; 'MAM02676e[e]'; 'MAM00309e[e]'; 'MAM00670e[e]'; 'MAM02877e[e]'; 'MAM02540e[e]'; 'MAM01087e[e]'; 'MAM00378e[e]'; 'MAM02132e[e]'; 'MAM02413e[e]'; 'MAM02532e[e]'; 'MAM03805e[e]'; 'MAM03806e[e]'; 'MAM03808e[e]'; 'MAM03809e[e]'; 'MAM03810e[e]'; 'MAM03811e[e]'; 'MAM03812e[e]'; 'MAM03813e[e]'; 'MAM03814e[e]'; 'MAM03815e[e]'; 'MAM03816e[e]'; 'MAM03818e[e]'; 'MAM03817e[e]'; 'MAM03819e[e]'; 'MAM03820e[e]'; 'MAM03821e[e]'; 'MAM03822e[e]'; 'MAM03823e[e]'; 'MAM03824e[e]'; 'MAM03826e[e]'; 'MAM03825e[e]'; 'MAM03827e[e]'; 'MAM03828e[e]'; 'MAM03832e[e]'; 'MAM03833e[e]'; 'MAM03834e[e]'; 'MAM03835e[e]'; 'MAM03838e[e]'; 'MAM03839e[e]'; 'MAM03840e[e]'; 'MAM03841e[e]'; 'MAM03842e[e]'; 'MAM03843e[e]'; 'MAM03844e[e]'; 'MAM03846e[e]'; 'MAM03847e[e]'; 'MAM03848e[e]'; 'MAM03855e[e]'; 'MAM03856e[e]'; 'MAM03859e[e]'; 'MAM03860e[e]'; 'MAM03861e[e]'; 'MAM03936e[e]'; 'MAM03937e[e]'; 'MAM03938e[e]'; 'MAM03940e[e]'; 'MAM03939e[e]'; 'MAM03941e[e]'.

Boundary reactions, cytosol, both ways: 'MAM03943e[e]'; 'MAM03942e[e]'; 'MAM03945e[e]'; 'MAM03944e[e]'; 'MAM03946e[e]'; 'MAM03948e[e]'; 'MAM03947e[e]'; 'MAM03949e[e]'; 'MAM03950e[e]'; 'MAM03951e[e]'; 'MAM02517e[e]'; 'MAM02995e[e]'; 'MAM00270e[e]'; 'MAM04075e[e]'; 'MAM04076e[e]'; 'MAM04077e[e]'; 'MAM04078e[e]'; 'MAM04079e[e]'; 'MAM04080e[e]'; 'MAM01074e[e]'; 'MAM01584e[e]'; 'MAM02344e[e]'; 'MAM00128e[e]'; 'MAM02123e[e]'; 'MAM03836e[e]'; 'MAM02832e[e]'; 'MAM02451e[e]'; 'MAM03896e[e]'; 'MAM03411e[e]'; 'MAM03412e[e]'; 'MAM03413e[e]'; 'MAM03414e[e]'; 'MAM03415e[e]'; 'MAM03416e[e]'; 'MAM03435e[e]'; 'MAM03436e[e]'; 'MAM03437e[e]'; 'MAM03438e[e]'; 'MAM03439e[e]'; 'MAM03440e[e]'; 'MAM03441e[e]'; 'MAM03442e[e]'; 'MAM03443e[e]'; 'MAM03444e[e]'; 'MAM03445e[e]'; 'MAM03446e[e]'; 'MAM03447e[e]'; 'MAM03448e[e]'; 'MAM03449e[e]'; 'MAM03450e[e]'; 'MAM03451e[e]'; 'MAM03452e[e]'; 'MAM03453e[e]'; 'MAM03454e[e]'; 'MAM03455e[e]'; 'MAM03456e[e]'; 'MAM03457e[e]'; 'MAM03458e[e]'; 'MAM03459e[e]'; 'MAM03460e[e]'; 'MAM03461e[e]'; 'MAM03462e[e]'; 'MAM03463e[e]'; 'MAM03464e[e]'; 'MAM03465e[e]'; 'MAM03466e[e]'; 'MAM03467e[e]'; 'MAM03468e[e]'; 'MAM03469e[e]'; 'MAM03470e[e]'; 'MAM03471e[e]'; 'MAM03472e[e]'; 'MAM03473e[e]'; 'MAM03474e[e]'; 'MAM03475e[e]'; 'MAM03527e[e]'; 'MAM03528e[e]'; 'MAM03529e[e]'; 'MAM03530e[e]'; 'MAM03531e[e]'; 'MAM03532e[e]'; 'MAM03533e[e]'; 'MAM03534e[e]'; 'MAM03535e[e]'; 'MAM03596e[e]'; 'MAM03597e[e]'; 'MAM03598e[e]'; 'MAM03599e[e]'; 'MAM03600e[e]'; 'MAM03601e[e]'; 'MAM03602e[e]'; 'MAM03603e[e]'; 'MAM03606e[e]'; 'MAM03607e[e]'; 'MAM03608e[e]'; 'MAM03609e[e]'; 'MAM03610e[e]'; 'MAM03611e[e]'; 'MAM03612e[e]'; 'MAM03616e[e]'; 'MAM03617e[e]'; 'MAM03618e[e]'; 'MAM03624e[e]'; 'MAM03625e[e]'; 'MAM03627e[e]'; 'MAM03628e[e]'; 'MAM03632e[e]'; 'MAM03633e[e]'; 'MAM03662e[e]'; 'MAM03663e[e]'; 'MAM03664e[e]'; 'MAM03665e[e]'; 'MAM03666e[e]'; 'MAM03667e[e]'; 'MAM03668e[e]'; 'MAM03669e[e]'; 'MAM03670e[e]'; 'MAM03671e[e]'; 'MAM03672e[e]'; 'MAM03673e[e]'; 'MAM03674e[e]'; 'MAM03675e[e]'; 'MAM03676e[e]'; 'MAM03677e[e]'; 'MAM03678e[e]'; 'MAM03679e[e]'; 'MAM03680e[e]'; 'MAM03693e[e]'; 'MAM03694e[e]'; 'MAM03695e[e]'; 'MAM03696e[e]'; 'MAM03697e[e]'; 'MAM03698e[e]'; 'MAM03699e[e]'; 'MAM03700e[e]'; 'MAM03711e[e]'; 'MAM03712e[e]'; 'MAM03713e[e]'; 'MAM03716e[e]'; 'MAM03717e[e]'; 'MAM03718e[e]'; 'MAM03719e[e]'; 'MAM03720e[e]'; 'MAM03721e[e]'; 'MAM03722e[e]'; 'MAM03723e[e]'; 'MAM03738e[e]'; 'MAM03739e[e]'; 'MAM03740e[e]'; 'MAM03741e[e]'.

Boundary reactions, cytosol, both ways: 'MAM03742e[e]'; 'MAM03743e[e]'; 'MAM03744e[e]'; 'MAM03745e[e]'; 'MAM03746e[e]'; 'MAM03747e[e]'; 'MAM03760e[e]'; 'MAM03761e[e]'; 'MAM03762e[e]'; 'MAM03763e[e]'; 'MAM03764e[e]'; 'MAM03767e[e]'; 'MAM03768e[e]'; 'MAM03769e[e]'; 'MAM03864e[e]'; 'MAM03865e[e]'; 'MAM03866e[e]'; 'MAM03867e[e]'; 'MAM03868e[e]'; 'MAM03869e[e]'; 'MAM03870e[e]'; 'MAM03871e[e]'; 'MAM03872e[e]'; 'MAM03873e[e]'; 'MAM03874e[e]'; 'MAM03875e[e]'; 'MAM03876e[e]'; 'MAM03877e[e]'; 'MAM03878e[e]'; 'MAM03879e[e]'; 'MAM03880e[e]'; 'MAM03881e[e]'; 'MAM03888e[e]'; 'MAM03889e[e]'; 'MAM03890e[e]'; 'MAM03891e[e]'; 'MAM03894e[e]'; 'MAM03895e[e]'; 'MAM03897e[e]'; 'MAM03898e[e]'; 'MAM03899e[e]'; 'MAM03900e[e]'; 'MAM03901e[e]'; 'MAM03902e[e]'; 'MAM03903e[e]'; 'MAM03904e[e]'; 'MAM03905e[e]'; 'MAM03906e[e]'; 'MAM03925e[e]'; 'MAM03926e[e]'; 'MAM03927e[e]'; 'MAM03928e[e]'; 'MAM03929e[e]'; 'MAM03930e[e]'; 'MAM03931e[e]'; 'MAM03983e[e]'; 'MAM03984e[e]'; 'MAM03986e[e]'; 'MAM03987e[e]'; 'MAM03988e[e]'; 'MAM03989e[e]'; 'MAM03990e[e]'; 'MAM03991e[e]'; 'MAM03992e[e]'; 'MAM03993e[e]'; 'MAM03994e[e]'; 'MAM04008e[e]'; 'MAM04009e[e]'; 'MAM04010e[e]'; 'MAM04011e[e]'; 'MAM04012e[e]'; 'MAM04013e[e]'; 'MAM04014e[e]'; 'MAM04015e[e]'; 'MAM04017e[e]'; 'MAM04018e[e]'; 'MAM04019e[e]'; 'MAM04020e[e]'; 'MAM04021e[e]'; 'MAM04022e[e]'; 'MAM04023e[e]'; 'MAM04024e[e]'; 'MAM04025e[e]'; 'MAM04026e[e]'; 'MAM04027e[e]'; 'MAM04028e[e]'; 'MAM04029e[e]'; 'MAM04030e[e]'; 'MAM04031e[e]'; 'MAM04032e[e]'; 'MAM04033e[e]'; 'MAM04034e[e]'; 'MAM04035e[e]'; 'MAM04036e[e]'; 'MAM04037e[e]'; 'MAM04043e[e]'; 'MAM04044e[e]'; 'MAM04045e[e]'; 'MAM04046e[e]'; 'MAM04047e[e]'; 'MAM04048e[e]'; 'MAM04049e[e]'; 'MAM04050e[e]'; 'MAM04051e[e]'; 'MAM04052e[e]'; 'MAM04053e[e]'; 'MAM04054e[e]'; 'MAM04055e[e]'; 'MAM04056e[e]'; 'MAM04062e[e]'; 'MAM04063e[e]'; 'MAM04064e[e]'; 'MAM04065e[e]'; 'MAM04066e[e]'; 'MAM04067e[e]'; 'MAM04068e[e]'; 'MAM04069e[e]'; 'MAM04070e[e]'; 'MAM04071e[e]'; 'MAM04016e[e]'; 'MAM01991e[e]'; 'MAM02579e[e]'; 'MAM02447e[e]'; 'MAM02929e[e]'; 'MAM00240e[e]'; 'MAM10006e[e]'; 'MAM01430e[e]'; 'MAM01644e[e]'; 'MAM03150e[e]'; 'MAM00167e[e]'; 'MAM03777e[e]'; 'MAM02750e[e]'; 'MAM00235e[e]'.